Pathway: Base excision repair - Devosia sp. I507
KEGG pathway dei03410
Organism: Devosia sp. I507 (Prokaryotes > Bacteria > Alphaproteobacteria > Devosia)
Projected from a reference pathway through KEGG orthologs, so not all of it need apply to this organism.
Class: Genetic Information Processing > Replication and repair

[Genes]
  C4375_08035: exodeoxyribonuclease III [K01142; EC 3.1.11.2]
  xth (C4375_18570): exodeoxyribonuclease III [K01142; EC 3.1.11.2]
  C4375_05800: DNA-3-methyladenine glycosylase I [K01246; EC 3.2.2.20]
  C4375_09365: DNA-3-methyladenine glycosidase [K01247; EC 3.2.2.21]
  C4375_14800: DNA ligase (NAD(+)) LigA [K01972; EC 6.5.1.2]
  C4375_05835: DNA polymerase I [K02335; EC 2.7.7.7]
  mutY (C4375_02715): A/G-specific adenine glycosylase [K03575; EC 3.2.2.31]
  C4375_05215: DNA-3-methyladenine glycosylase [K03652; EC 3.2.2.21]
  recJ (C4375_18925): single-stranded-DNA-specific exonuclease [K07462; EC 3.1.-.-]
  C4375_06810: DNA-formamidopyrimidine glycosylase [K10563; EC 3.2.2.23, 4.2.99.18]
  nth (C4375_07825): endonuclease III [K10773; EC 3.2.2.-, 4.2.99.18]
  C4375_02655: uracil-DNA glycosylase [K21929; EC 3.2.2.27]
